Model Exported from COBRA Toolbox (emilpaulitz/PCM): MetaCyc:pyrimidine ribonucleosides salvage I
Organism: Arabidopsis thaliana
3 reactions and 4 genes.

1. ATP:cytidine 5'-phosphotransferase (R00513), EC 2.7.1.213, 2.7.1.48
   Adenosine 5-triphosphate + Cytidine → Adenosine 5-diphosphate + Cytidine 5-monophosphate + H+, proton  (chloroplast)
   Genes: UKL2 [At3g27190] or UK/UPRT1 [At5g40870]
   Rhea 24674, 24675; KEGG R00513; MetaNetX MNXR190860
   Note: Imported from aragem model, gpr from Uniprot

2. cytidine aminohydrolase (R01878), EC 3.5.4.5
   H2O, water + H+, proton + Cytidine → Ammonia + Uridine  (chloroplast)
   Genes: Potri.006G150600 or Potri.018G066400
   Rhea 16069, 16070; KEGG R01878; MetaNetX MNXR190856
   Note: Evidence and GPR from Uniprot or BRENDA

3. ATP:uridine 5'-phosphotransferase (R00964), EC 2.7.1.213, 2.7.1.48
   Adenosine 5-triphosphate + Uridine → Adenosine 5-diphosphate + H+, proton + Uridine 5-phosphate  (chloroplast)
   Genes: UKL2 [At3g27190] or UK/UPRT1 [At5g40870]
   Rhea 16825, 16826; KEGG R00964; MetaNetX MNXR188986
   Note: Imported from aragem model, gpr from Uniprot